Model Exported from COBRA Toolbox (emilpaulitz/PCM): Selenocompound metabolism
Organism: an organism or community that the file does not name
5 reactions and 11 genes.

1. 5-methyltetrahydropteroyltri-L-glutamate:L-selenohomocysteine Se-methyltransferase (R09365), EC 2.1.1.14
   5-Methyltetrahydropteroyltri-L-glutamate + Selenohomocysteine -> Tetrahydropteroyltri-L-glutamate + L-Selenomethionine  (chloroplast)
   Genes: lcl_NC_052399.1_prot_XP_008789650.2_3100

2. hydrogen selenide:NADP+ oxidoreductase (R03596), EC 1.8.1.9
   3 NADPH + 5 H+, proton + Selenite -> 3 H2O, water + 3 NADP+ + Hydrogen selenide  (chloroplast)
   Genes: LOC103701664 or lcl_NC_052404.1_prot_XP_008782037.1_370

3. methaneselenol:NADP+ oxidoreductase (R09372), EC 1.8.1.9
   2 NADPH + 2 H+, proton + Methylselenic acid <-> 2 H2O, water + 2 NADP+ + Methaneselenol  (chloroplast)
   Genes: LOC103701664 or lcl_NC_052404.1_prot_XP_008782037.1_370

4. O3-Acetyl-L-serine acetate-lyase (adding hydrogen sulfide) (R03601), EC 2.5.1.47
   O-Acetyl-L-serine + Hydrogen selenide -> Acetate + H+, proton + L-Selenocysteine  (chloroplast)
   Genes: LOC103704221 or LOC103709083 or LOC103715024 or lcl_NC_052405.1_prot_XP_008800744.2_1390

5. ATP:selenate adenylyltransferase (R04929), EC 2.7.7.4
   Adenosine 5-triphosphate + H+, proton + Selenate -> Diphosphate, Pyrophosphate + Adenylyl selenate  (chloroplast)
   Genes: LOC103715436 or LOC103716358 or LOC103720197 or lcl_NC_052393.1_prot_XP_008801273.2_298
   Note: Imported from aragem model, gpr from Uniprot

Genes: LOC103701664, lcl_NC_052404.1_prot_XP_008782037.1_370, LOC103704221, LOC103709083, LOC103715024, lcl_NC_052405.1_prot_XP_008800744.2_1390, LOC103715436, LOC103716358, LOC103720197, lcl_NC_052393.1_prot_XP_008801273.2_298, lcl_NC_052399.1_prot_XP_008789650.2_3100